A KEGG organism pathway
Organism: Weissella confusa (Prokaryotes > Bacteria > Bacilli > Weissella) (part 3 of 4)
Derived from the reference map by orthology, which does not show that the pathway is active here.

Further reactions
L-Cystathionine <=> L-Homocysteine. L-Cystathionine + H2O <=> L-Homocysteine + Ammonia + Pyruvate (R01286, EC 4.4.1.13). Catalysed by cysteine-S-conjugate beta-lyase: C6P13_01680, C6P13_09515.
(3S)-3-Hydroxyadipyl-CoA <=> 3-Oxoadipyl-CoA. (3S)-3-Hydroxyadipyl-CoA + NAD+ <=> 3-Oxoadipyl-CoA + NADH + H+ (R06941, EC 1.1.1.157). Catalysed by 3-hydroxybutyryl-CoA dehydrogenase: C6P13_08895.
Coproporphyrin III <=> Fe-coproporphyrin III. Fe-coproporphyrin III + 2 H+ <=> Coproporphyrin III + Fe2+ (R11329, EC 4.99.1.9). Catalysed by protoporphyrin/coproporphyrin ferrochelatase: C6P13_05570.
Nicotinate D-ribonucleotide <=> Deamino-NAD+. ATP + Nicotinate D-ribonucleotide <=> Diphosphate + Deamino-NAD+ (R03005, EC 2.7.7.18). Catalysed by nicotinate-nucleotide adenylyltransferase: nadD (C6P13_02660).
Deamino-NAD+ <=> NAD+. ATP + Deamino-NAD+ + Ammonia <=> AMP + Diphosphate + NAD+ (R00189, EC 6.3.1.5). Catalysed by NAD+ synthase: C6P13_01655.
D-Fructose 6-phosphate <=> D-Mannose 6-phosphate. D-Mannose 6-phosphate <=> D-Fructose 6-phosphate (R00772, EC 5.3.1.8). Catalysed by mannose-6-phosphate isomerase: manA (C6P13_01140).
4-(Cytidine 5'-diphospho)-2-C-methyl-D-erythritol <=> 2-Phospho-4-(cytidine 5'-diphospho)-2-C-methyl-D-erythritol. 4-(Cytidine 5'-diphospho)-2-C-methyl-D-erythritol + ATP <=> 2-Phospho-4-(cytidine 5'-diphospho)-2-C-methyl-D-erythritol + ADP (R05634, EC 2.7.1.148). Catalysed by 4-diphosphocytidyl-2-C-methyl-D-erythritol kinase: C6P13_09060.
Anthraniloyl-CoA <=> 2-Methylquinolin-4-ol. Anthraniloyl-CoA + 2 Malonyl-CoA <=> 2-Methylquinolin-4-ol + 3 CO2 + 3 CoA (R12049, EC 2.3.1.-). Catalysed by acyl carrier protein: acpP (C6P13_03495), C6P13_07470.
2-Dehydro-3-deoxy-D-gluconate <=> 2-Dehydro-3-deoxy-6-phospho-D-gluconate. ATP + 2-Dehydro-3-deoxy-D-gluconate <=> ADP + 2-Dehydro-3-deoxy-6-phospho-D-gluconate (R01541, EC 2.7.1.45). Catalysed by 2-dehydro-3-deoxygluconokinase: C6P13_08485.
IMP <=> Inosine. IMP + H2O <=> Inosine + Orthophosphate (R01126, EC 3.1.3.5). Catalysed by 5'-nucleotidase: C6P13_02100, C6P13_04860.
AMP <=> Adenosine. AMP + H2O <=> Adenosine + Orthophosphate (R00183, EC 3.1.3.5). Catalysed by 5'-nucleotidase: C6P13_02100, C6P13_04860.
Thiamin monophosphate <=> Thiamine. Thiamin monophosphate + H2O <=> Thiamine + Orthophosphate (R02135, EC 3.1.3.100). Catalysed by ribosome biogenesis GTPase / thiamine phosphate phosphatase: rsgA (C6P13_03435).
Thiamine <=> Thiamin diphosphate. ATP + Thiamine <=> AMP + Thiamin diphosphate (R00619, EC 2.7.6.2). Catalysed by thiamine pyrophosphokinase: C6P13_03445.
L-Glutamate + L-Cysteine <=> gamma-L-Glutamyl-L-cysteine. ATP + L-Glutamate + L-Cysteine <=> ADP + Orthophosphate + gamma-L-Glutamyl-L-cysteine (R00894, EC 6.3.2.2). Catalysed by glutamate---cysteine ligase: C6P13_00435.
Glycolipid 4 <=> Glycolipid 5. UDP-alpha-D-galactofuranose + Glycolipid 4 <=> UDP + Glycolipid 5 (R12080, EC 2.4.1.288). Catalysed by galactofuranosylgalactofuranosylrhamnosyl-N-acetylglucosaminyl-diphospho-decaprenol beta-1,5/1,6-galactofuranosyltransferase: C6P13_06670.
S-Adenosyl-L-methionine <=> S-Adenosyl-L-homocysteine. S-Adenosyl-L-methionine + DNA cytosine <=> S-Adenosyl-L-homocysteine + 5-Methylcytosine in DNA (R04858, EC 2.1.1.37). Catalysed by DNA (cytosine-5)-methyltransferase 1: C6P13_08330.
1D-myo-Inositol 3-phosphate <=> myo-Inositol. 1D-myo-Inositol 3-phosphate + H2O <=> myo-Inositol + Orthophosphate (R01187, EC 3.1.3.25). Catalysed by myo-inositol-1(or 4)-monophosphatase: C6P13_05220.
(S)-1-Pyrroline-5-carboxylate <=> L-Proline. L-Proline + NADP+ <=> (S)-1-Pyrroline-5-carboxylate + NADPH + H+ (R01251, EC 1.5.1.2). Catalysed by pyrroline-5-carboxylate reductase: proC (C6P13_08935).
1-Acyl-sn-glycerol 3-phosphate <=> Phosphatidate. Phosphatidate + CoA <=> 1-Acyl-sn-glycerol 3-phosphate + Acyl-CoA (R02241, EC 2.3.1.51). Catalysed by 1-acyl-sn-glycerol-3-phosphate acyltransferase: C6P13_06570.
(S)-1-Pyrroline-5-carboxylate <=> L-Proline. L-Proline + NAD+ <=> (S)-1-Pyrroline-5-carboxylate + NADH + H+ (R01248, EC 1.5.1.2). Catalysed by pyrroline-5-carboxylate reductase: proC.
GMP <=> Guanosine. GMP + H2O <=> Guanosine + Orthophosphate (R01227, EC 3.1.3.5). Catalysed by 5'-nucleotidase: C6P13_02100, C6P13_04860.
Prephenate <=> 3-(4-Hydroxyphenyl)pyruvate. Prephenate + NAD+ <=> 3-(4-Hydroxyphenyl)pyruvate + CO2 + NADH + H+ (R01728, EC 1.3.1.12). Catalysed by prephenate dehydrogenase: C6P13_04925.
Phosphatidate <=> CDP-diacylglycerol. CTP + Phosphatidate <=> Diphosphate + CDP-diacylglycerol (R01799, EC 2.7.7.41). Catalysed by phosphatidate cytidylyltransferase: C6P13_08715.
UDP-N-acetyl-alpha-D-glucosamine <=> UDP-N-acetyl-D-mannosamine (R00420, EC 5.1.3.14). Catalysed by UDP-N-acetylglucosamine 2-epimerase (non-hydrolysing): C6P13_04255.
UDP-alpha-D-galactose <=> UDP-alpha-D-galactofuranose (R00505, EC 5.4.99.9). Catalysed by UDP-galactopyranose mutase: glf (C6P13_06680).
D-Ribose 5-phosphate <=> 5-Phospho-alpha-D-ribose 1-diphosphate. ATP + D-Ribose 5-phosphate <=> AMP + 5-Phospho-alpha-D-ribose 1-diphosphate (R01049, EC 2.7.6.1). Catalysed by ribose-phosphate pyrophosphokinase: C6P13_07110, C6P13_09440.
Malonyl-[acyl-carrier protein] + Hexadecanoyl-[acp] <=> 3-Oxostearoyl-[acp]. Hexadecanoyl-[acp] + Malonyl-[acyl-carrier protein] <=> 3-Oxostearoyl-[acp] + Acyl-carrier protein + CO2 (R07762, EC 2.3.1.179). Catalysed by 3-oxoacyl-[acyl-carrier-protein] synthase II: fabF.
3-Oxostearoyl-[acp] <=> (3R)-3-Hydroxyoctadecanoyl-[acyl-carrier protein]. 3-Oxostearoyl-[acp] + NADPH + H+ <=> (3R)-3-Hydroxyoctadecanoyl-[acyl-carrier protein] + NADP+ (R07763, EC 1.1.1.100). Catalysed by 3-oxoacyl-[acyl-carrier protein] reductase: C6P13_05515, C6P13_07455.
(3R)-3-Hydroxyoctadecanoyl-[acyl-carrier protein] <=> (2E)-Octadecenoyl-[acp]. (3R)-3-Hydroxyoctadecanoyl-[acyl-carrier protein] <=> (2E)-Octadecenoyl-[acp] + H2O (R07764, EC 2.3.1.-, 4.2.1.-). Catalysed by 3-hydroxyacyl-[acyl-carrier-protein] dehydratase: fabZ.
(2E)-Octadecenoyl-[acp] <=> Octadecanoyl-[acyl-carrier protein]. (2E)-Octadecenoyl-[acp] + NADH + H+ <=> Octadecanoyl-[acyl-carrier protein] + NAD+ (R07765, EC 1.3.1.9). Catalysed by enoyl-[acyl-carrier protein] reductase II: C6P13_07465.
Retinol <=> Retinal. Retinol + NAD+ <=> Retinal + NADH + H+ (R02124, EC 1.1.1.1). Catalysed by alcohol dehydrogenase, propanol-preferring: C6P13_09475.
Acetoacetyl-CoA <=> (S)-3-Hydroxybutanoyl-CoA. (S)-3-Hydroxybutanoyl-CoA + NADP+ <=> Acetoacetyl-CoA + NADPH + H+ (R01976, EC 1.1.1.157). Catalysed by 3-hydroxybutyryl-CoA dehydrogenase: C6P13_08895.
Propanoyl-CoA <=> Propanoyl phosphate. Propanoyl-CoA + Orthophosphate <=> Propanoyl phosphate + CoA (R00921, EC 2.3.1.8). Catalysed by phosphate acetyltransferase: pta.
Fumarate <=> L-Aspartate. L-Aspartate <=> Fumarate + Ammonia (R00490, EC 4.3.1.1). Catalysed by aspartate ammonia-lyase: C6P13_07700.
L-Glutamate <=> L-Glutamine. L-Glutamine + H2O <=> L-Glutamate + Ammonia (R00256, EC 3.5.1.2, 6.3.5.5). Catalysed by carbamoyl-phosphate synthase large subunit: C6P13_07505, C6P13_07810; carbamoyl-phosphate synthase small subunit: C6P13_07510, C6P13_07815; phosphoribosylformylglycinamidine synthase subunit PurQ / glutaminase: C6P13_03170.
L-Glutamate <=> D-Glutamate (R00260, EC 5.1.1.3). Catalysed by glutamate racemase: C6P13_04600.
(4R)-4-Hydroxy-2-oxoglutarate <=> L-erythro-4-Hydroxyglutamate. D-Aspartate + (4R)-4-Hydroxy-2-oxoglutarate <=> Oxaloacetate + L-erythro-4-Hydroxyglutamate (R05053, EC 2.6.1.21). Catalysed by D-alanine transaminase: C6P13_09020.
Pyridoxine <=> Pyridoxine phosphate. ATP + Pyridoxine <=> ADP + Pyridoxine phosphate (R01909, EC 2.7.1.35). Catalysed by pyridoxine kinase: C6P13_06345.
Ammonia <=> Carbamoyl phosphate. ATP + Ammonia + HCO3- <=> ADP + Carbamoyl phosphate + H2O (R00150, EC 2.7.2.2). Catalysed by carbamate kinase: arcC (C6P13_09865).
Pyruvate <=> Acetyl phosphate. Pyruvate + Orthophosphate + Oxygen <=> Acetyl phosphate + Hydrogen peroxide + CO2 (R00207, EC 1.2.3.3). Catalysed by pyruvate oxidase: spxB (C6P13_01830), spxB (C6P13_06175).
Acetyl phosphate <=> Acetate. Acetyl phosphate + H2O <=> Acetate + Orthophosphate (R00317, EC 3.6.1.7). Catalysed by acylphosphatase: C6P13_00395.
Pyruvate <=> (S)-Lactate. (S)-Lactate + NAD+ <=> Pyruvate + NADH + H+ (R00703, EC 1.1.1.27). Catalysed by L-lactate dehydrogenase: C6P13_02030, C6P13_06330.
Pyruvate <=> (R)-Lactate. (R)-Lactate + NAD+ <=> Pyruvate + NADH + H+ (R00704, EC 1.1.1.28). Catalysed by D-lactate dehydrogenase (quinone): C6P13_04945; D-lactate dehydrogenase: C6P13_01900.
Pyruvate <=> L-Cysteine. L-Cysteine + H2O <=> Hydrogen sulfide + Pyruvate + Ammonia (R00782, EC 4.4.1.13). Catalysed by cysteine-S-conjugate beta-lyase: C6P13_01680, C6P13_09515.
L-Cystine <=> Thiocysteine. L-Cystine + H2O <=> Pyruvate + Ammonia + Thiocysteine (R02408, EC 4.4.1.13). Catalysed by cysteine-S-conjugate beta-lyase: C6P13_01680, C6P13_09515.
Pyruvate <=> D-Alanine. D-Alanine + 2-Oxoglutarate <=> Pyruvate + D-Glutamate (R01148, EC 2.6.1.21). Catalysed by D-alanine transaminase: C6P13_09020.
D-Alanine <=> D-Alanyl-D-alanine. ATP + 2 D-Alanine <=> ADP + Orthophosphate + D-Alanyl-D-alanine (R01150, EC 6.3.2.4). Catalysed by D-alanine-D-alanine ligase: C6P13_02640.
Pyruvate <=> D-Alanine. D-Amino acid + Pyruvate <=> 2-Oxo acid + D-Alanine (R01344, EC 2.6.1.21). Catalysed by D-alanine transaminase: C6P13_09020.
Pyruvate <=> (R)-Lactate. (R)-Lactate + Quinone <=> Pyruvate + Hydroquinone (R11591, EC 1.1.5.12). Catalysed by D-lactate dehydrogenase (quinone): C6P13_04945.
Phosphoenolpyruvate <=> Pyruvate. Nucleoside triphosphate + Pyruvate <=> NDP + Phosphoenolpyruvate (R02320, EC 2.7.1.40). Catalysed by pyruvate kinase: pyk.
D-Glutamate <=> D-Glutamine. D-Glutamine + H2O <=> D-Glutamate + Ammonia (R01579, EC 3.5.1.2). Catalysed by phosphoribosylformylglycinamidine synthase subunit PurQ / glutaminase: C6P13_03170.
(S)-Malate <=> (S)-Lactate. (S)-Malate <=> (S)-Lactate + CO2 (R11074, EC 4.1.1.101). Catalysed by malolactic enzyme: C6P13_05485.
(S)-3-Hydroxyisobutyrate <=> (S)-Methylmalonate semialdehyde. (S)-3-Hydroxyisobutyrate + NAD+ <=> (S)-Methylmalonate semialdehyde + NADH + H+ (R05066, EC 1.1.1.31). Catalysed by 3-hydroxyisobutyrate dehydrogenase: C6P13_09780.
D-Phenylalanine <=> Phenylpyruvate. D-Phenylalanine + 2-Oxoglutarate <=> Phenylpyruvate + D-Glutamate (R01582, EC 2.6.1.21). Catalysed by D-alanine transaminase: C6P13_09020.
Mandelonitrile <=> Prunasin. Prunasin + H2O <=> Mandelonitrile + D-Glucose (R02558, EC 3.2.1.21). Catalysed by beta-glucosidase: C6P13_02295.
Prunasin <=> Amygdalin. Prunasin + D-Glucose <=> Amygdalin + H2O (R02985, EC 3.2.1.21). Catalysed by beta-glucosidase: C6P13_02295.
Quercetin <=> Isoquercitrin. Isoquercitrin + H2O <=> Quercetin + beta-D-Glucose (R13065, EC 3.2.1.21). Catalysed by beta-glucosidase: C6P13_02295.
GTP <=> Guanosine 3'-diphosphate 5'-triphosphate. ATP + GTP <=> AMP + Guanosine 3'-diphosphate 5'-triphosphate (R00429, EC 2.7.6.5). Catalysed by GTP diphosphokinase / guanosine-3',5'-bis(diphosphate) 3'-diphosphatase: C6P13_06460; GTP pyrophosphokinase: C6P13_04620, C6P13_06200.
Guanosine 3'-diphosphate 5'-triphosphate <=> Guanosine 3',5'-bis(diphosphate). Guanosine 3'-diphosphate 5'-triphosphate + H2O <=> Guanosine 3',5'-bis(diphosphate) + Orthophosphate (R03409, EC 3.6.1.11, 3.6.1.40). Catalysed by exopolyphosphatase / guanosine-5'-triphosphate,3'-diphosphate pyrophosphatase: C6P13_09285.
Guanosine 3',5'-bis(diphosphate) <=> GDP. Guanosine 3',5'-bis(diphosphate) + H2O <=> GDP + Diphosphate (R00336, EC 3.1.7.2). Catalysed by GTP diphosphokinase / guanosine-3',5'-bis(diphosphate) 3'-diphosphatase: C6P13_06460.
GDP <=> GTP. GTP + Pyruvate <=> GDP + Phosphoenolpyruvate (R00430, EC 2.7.1.40). Catalysed by pyruvate kinase: pyk.
3',5'-Cyclic GMP <=> GMP. 3',5'-Cyclic GMP + H2O <=> GMP (R01234, EC 3.1.4.17). Catalysed by 3',5'-cyclic-nucleotide phosphodiesterase: C6P13_05715.
Guanine <=> GMP. GMP + Diphosphate <=> Guanine + 5-Phospho-alpha-D-ribose 1-diphosphate (R01229, EC 2.4.2.22, 2.4.2.8). Catalysed by hypoxanthine phosphoribosyltransferase: C6P13_08825, hpt (C6P13_10005); xanthine phosphoribosyltransferase: C6P13_09800.
Xanthine <=> Xanthosine 5'-phosphate. Xanthosine 5'-phosphate + Diphosphate <=> Xanthine + 5-Phospho-alpha-D-ribose 1-diphosphate (R02142, EC 2.4.2.22, 2.4.2.8). Catalysed by hypoxanthine phosphoribosyltransferase: C6P13_08825, hpt; xanthine phosphoribosyltransferase: C6P13_09800.
Xanthosine 5'-phosphate <=> Xanthosine. Xanthosine 5'-phosphate + H2O <=> Xanthosine + Orthophosphate (R02719, EC 3.1.3.5). Catalysed by 5'-nucleotidase: C6P13_02100, C6P13_04860.
GTP <=> dGTP. dGTP + Thioredoxin disulfide + H2O <=> GTP + Thioredoxin (R02020, EC 1.17.4.2). Catalysed by ribonucleoside-triphosphate reductase (thioredoxin): nrdJ (C6P13_01660).
dGTP <=> dGMP. dGTP + H2O <=> dGMP + Diphosphate (R01855, EC 3.6.1.-). Catalysed by XTP/dITP diphosphohydrolase: C6P13_04605, C6P13_06990.
Deoxyguanosine <=> dGMP. dGMP + H2O <=> Deoxyguanosine + Orthophosphate (R01968, EC 3.1.3.5). Catalysed by 5'-nucleotidase: C6P13_02100, C6P13_04860.
Dihydrofolate <=> Folate. Dihydrofolate + NAD+ <=> Folate + NADH + H+ (R02235, EC 1.5.1.3). Catalysed by dihydrofolate reductase: C6P13_06475.
Folate <=> Tetrahydrofolate. Tetrahydrofolate + 2 NAD+ <=> Folate + 2 NADH + 2 H+ (R00937, EC 1.5.1.3). Catalysed by dihydrofolate reductase: C6P13_06475.
Folinic acid <=> 5,10-Methenyltetrahydrofolate. ATP + Folinic acid + H+ <=> ADP + Orthophosphate + 5,10-Methenyltetrahydrofolate (R02301, EC 6.3.3.2). Catalysed by 5-formyltetrahydrofolate cyclo-ligase: C6P13_02190.
Tetrahydrofolate <=> 10-Formyltetrahydrofolate. L-Methionyl-tRNA + 10-Formyltetrahydrofolate <=> Tetrahydrofolate + N-Formylmethionyl-tRNA (R03940, EC 2.1.2.9). Catalysed by methionyl-tRNA formyltransferase: C6P13_03415.
Tetrahydrofolate <=> 5,10-Methenyltetrahydrofolate. 5'-Phosphoribosylglycinamide + 5,10-Methenyltetrahydrofolate + H2O <=> 5'-Phosphoribosyl-N-formylglycinamide + Tetrahydrofolate (R04326, EC 2.1.2.2). Catalysed by phosphoribosylglycinamide formyltransferase 1: C6P13_03190.
Folate <=> Tetrahydrofolate. Tetrahydrofolate + 2 NADP+ <=> Folate + 2 NADPH + 2 H+ (R00940, EC 1.5.1.3). Catalysed by dihydrofolate reductase: C6P13_06475.
Dihydrofolate <=> Folate. Dihydrofolate + NADP+ <=> Folate + NADPH + H+ (R02236, EC 1.5.1.3). Catalysed by dihydrofolate reductase: C6P13_06475.
L-Methionine <=> Methanethiol. O-Acetyl-L-homoserine + Methanethiol <=> L-Methionine + Acetate (R00651, EC 2.5.1.49). Catalysed by O-acetylhomoserine (thiol)-lyase: C6P13_08570.
AMP <=> Adenine. AMP + Diphosphate <=> Adenine + 5-Phospho-alpha-D-ribose 1-diphosphate (R00190, EC 2.4.2.7). Catalysed by adenine phosphoribosyltransferase: C6P13_06605.
3',5'-Cyclic AMP <=> AMP. 3',5'-Cyclic AMP + H2O <=> AMP (R00191, EC 3.1.4.17). Catalysed by 3',5'-cyclic-nucleotide phosphodiesterase: C6P13_05715.
ATP <=> dATP. dATP + Thioredoxin disulfide + H2O <=> ATP + Thioredoxin (R02014, EC 1.17.4.2). Catalysed by ribonucleoside-triphosphate reductase (thioredoxin): nrdJ.
dATP <=> dADP. dATP + Pyruvate <=> dADP + Phosphoenolpyruvate (R01138, EC 2.7.1.40). Catalysed by pyruvate kinase: pyk.
dADP <=> dAMP. ATP + dAMP <=> ADP + dADP (R01547, EC 2.7.4.3). Catalysed by adenylate kinase: C6P13_01575.
dAMP <=> Deoxyadenosine. dAMP + H2O <=> Deoxyadenosine + Orthophosphate (R02088, EC 3.1.3.5). Catalysed by 5'-nucleotidase: C6P13_02100, C6P13_04860.
L-Methionine <=> L-Methionine S-oxide. L-Methionine + Thioredoxin disulfide + H2O <=> L-Methionine S-oxide + Thioredoxin (R02025, EC 1.8.4.14). Catalysed by L-methionine (R)-S-oxide reductase: C6P13_09820.
1-(5'-Phosphoribosyl)-5-amino-4-imidazolecarboxamide <=> 5-Amino-4-imidazolecarboxyamide. 1-(5'-Phosphoribosyl)-5-amino-4-imidazolecarboxamide + Diphosphate <=> 5-Amino-4-imidazolecarboxyamide + 5-Phospho-alpha-D-ribose 1-diphosphate (R04378, EC 2.4.2.7). Catalysed by adenine phosphoribosyltransferase: C6P13_06605.
Hypoxanthine <=> Adenine. Adenine + H2O <=> Hypoxanthine + Ammonia (R01244, EC 3.5.4.2). Catalysed by adenine deaminase: ade (C6P13_04010).
IMP <=> Hypoxanthine. IMP + Diphosphate <=> Hypoxanthine + 5-Phospho-alpha-D-ribose 1-diphosphate (R01132, EC 2.4.2.8). Catalysed by hypoxanthine phosphoribosyltransferase: C6P13_08825, hpt.
IMP <=> GMP. IMP + Ammonia + NADP+ <=> GMP + NADPH + H+ (R01134, EC 1.7.1.7). Catalysed by GMP reductase: C6P13_08195.
Dimethylallyl diphosphate <=> tRNA containing 6-isopentenyladenosine. Dimethylallyl diphosphate + tRNA adenine <=> Diphosphate + tRNA containing 6-isopentenyladenosine (R01122, EC 2.5.1.75). Catalysed by tRNA dimethylallyltransferase: C6P13_02235.
alpha-D-Glucose <=> D-Fructose (R00878, EC 5.3.1.5). Catalysed by xylose isomerase: xylA (C6P13_07135), xylA (C6P13_10115).
D-Fructose <=> D-Fructose 6-phosphate. ATP + D-Fructose <=> ADP + D-Fructose 6-phosphate (R00760, EC 2.7.1.4). Catalysed by fructokinase: C6P13_00520.
D-Fructose 1-phosphate <=> Glycerone phosphate. D-Fructose 1-phosphate <=> Glycerone phosphate + D-Glyceraldehyde (R02568, EC 4.1.2.13). Catalysed by fructose-bisphosphate aldolase, class II: fba.
D-Fructose 1-phosphate <=> D-Fructose 1,6-bisphosphate. ATP + D-Fructose 1-phosphate <=> ADP + D-Fructose 1,6-bisphosphate (R13203, EC 2.7.1.56). Catalysed by 1-phosphofructokinase: pfkB (C6P13_04870).
D-Fructose <=> D-Fructose 1-phosphate. Protein N(pi)-phospho-L-histidine + D-Fructose <=> Protein histidine + D-Fructose 1-phosphate (R03232, EC 2.7.1.202). Catalysed by fructose PTS system EIIBC or EIIC component: C6P13_04875.
alpha-D-Glucose <=> beta-D-Glucose (R01602, EC 5.1.3.3). Catalysed by aldose 1-epimerase: C6P13_08130.
beta-D-Glucose <=> beta-D-Glucose 6-phosphate. ATP + beta-D-Glucose <=> ADP + beta-D-Glucose 6-phosphate (R01600, EC 2.7.1.2). Catalysed by glucokinase: C6P13_02205.
CMP <=> Cytidine. CMP + H2O <=> Cytidine + Orthophosphate (R00511, EC 3.1.3.5). Catalysed by 5'-nucleotidase: C6P13_02100, C6P13_04860.
Cytidine <=> Uridine. Cytidine + H2O <=> Uridine + Ammonia (R01878, EC 3.5.4.5). Catalysed by cytidine deaminase: C6P13_00225.
Uracil <=> Cytosine. Cytosine + H2O <=> Uracil + Ammonia (R00974, EC 3.5.4.1). Catalysed by cytosine/creatinine deaminase: C6P13_08160.
CMP <=> Cytidine. ATP + Cytidine <=> ADP + CMP (R00513, EC 2.7.1.48). Catalysed by uridine kinase: C6P13_05305.
CMP <=> Cytidine. UTP + Cytidine <=> UDP + CMP (R00516). Catalysed by uridine kinase: C6P13_05305.
CMP <=> Cytidine. GTP + Cytidine <=> GDP + CMP (R00517, EC 2.7.1.48). Catalysed by uridine kinase: C6P13_05305.
CMP <=> Cytidine. dATP + Cytidine <=> dADP + CMP (R01548). Catalysed by uridine kinase: C6P13_05305.
CMP <=> Cytidine. dGTP + Cytidine <=> dGDP + CMP (R02091). Catalysed by uridine kinase: C6P13_05305.
CMP <=> Cytidine. dCTP + Cytidine <=> dCDP + CMP (R02371). Catalysed by uridine kinase: C6P13_05305.
CMP <=> Cytidine. dUTP + Cytidine <=> dUDP + CMP (R02372). Catalysed by uridine kinase: C6P13_05305.
CDP <=> CMP. ATP + CMP <=> ADP + CDP (R00512, EC 2.7.4.25). Catalysed by CMP/dCMP kinase: C6P13_06365.
CTP <=> dCTP. dCTP + Thioredoxin disulfide + H2O <=> CTP + Thioredoxin (R02022, EC 1.17.4.2). Catalysed by ribonucleoside-triphosphate reductase (thioredoxin): nrdJ.
dUTP <=> UTP. dUTP + Thioredoxin disulfide + H2O <=> UTP + Thioredoxin (R02023, EC 1.17.4.2). Catalysed by ribonucleoside-triphosphate reductase (thioredoxin): nrdJ.
dUDP <=> dUMP. ATP + dUMP <=> ADP + dUDP (R02098, EC 2.7.4.9). Catalysed by dTMP kinase: C6P13_01410.
dUMP <=> dCMP. dCMP + H2O <=> dUMP + Ammonia (R01663, EC 3.5.4.12). Catalysed by dCMP deaminase: C6P13_10195.
D-Lysine <=> 6-Amino-2-oxohexanoate. D-Lysine + 2-Oxo acid <=> 6-Amino-2-oxohexanoate + D-Amino acid (R02851, EC 2.6.1.21). Catalysed by D-alanine transaminase: C6P13_09020.
L-Serine <=> 5,10-Methylenetetrahydromethanopterin. L-Serine + 5,6,7,8-Tetrahydromethanopterin <=> 5,10-Methylenetetrahydromethanopterin + Glycine + H2O (R09099, EC 2.1.2.1). Catalysed by glycine hydroxymethyltransferase: glyA.
Hydroxyproline <=> L-1-Pyrroline-3-hydroxy-5-carboxylate. Hydroxyproline + NAD+ <=> L-1-Pyrroline-3-hydroxy-5-carboxylate + NADH + H+ (R03291, EC 1.5.1.2). Catalysed by pyrroline-5-carboxylate reductase: proC.
Hydroxyproline <=> L-1-Pyrroline-3-hydroxy-5-carboxylate. Hydroxyproline + NADP+ <=> L-1-Pyrroline-3-hydroxy-5-carboxylate + NADPH + H+ (R03293, EC 1.5.1.2). Catalysed by pyrroline-5-carboxylate reductase: proC.
alpha-D-Ribose 1-phosphate <=> D-Ribose 5-phosphate (R01057, EC 5.4.2.2). Catalysed by phosphoglucomutase: C6P13_07415.
UMP <=> Uridine. UMP + H2O <=> Uridine + Orthophosphate (R00963, EC 3.1.3.5). Catalysed by 5'-nucleotidase: C6P13_02100, C6P13_04860.
UMP <=> Uracil. UMP + Diphosphate <=> Uracil + 5-Phospho-alpha-D-ribose 1-diphosphate (R00966, EC 2.4.2.9). Catalysed by uracil phosphoribosyltransferase: C6P13_01190; pyrimidine operon attenuation protein / uracil phosphoribosyltransferase: C6P13_07515.
UMP <=> Uridine. UTP + Uridine <=> UDP + UMP (R00967). Catalysed by uridine kinase: C6P13_05305.
UMP <=> Uridine. GTP + Uridine <=> GDP + UMP (R00968, EC 2.7.1.48). Catalysed by uridine kinase: C6P13_05305.
UMP <=> Uridine. ITP + Uridine <=> IDP + UMP (R00970). Catalysed by uridine kinase: C6P13_05305.
UMP <=> Uridine. dGTP + Uridine <=> dGDP + UMP (R01880). Catalysed by uridine kinase: C6P13_05305.
UMP <=> Uridine. dTTP + Uridine <=> dTDP + UMP (R02097). Catalysed by uridine kinase: C6P13_05305.
UMP <=> Uridine. dCTP + Uridine <=> dCDP + UMP (R02327). Catalysed by uridine kinase: C6P13_05305.
UMP <=> Uridine. dUTP + Uridine <=> dUDP + UMP (R02332). Catalysed by uridine kinase: C6P13_05305.
Thiamin diphosphate <=> Thiamin monophosphate. Thiamin diphosphate + H2O <=> Thiamin monophosphate + Orthophosphate (R00615, EC 3.6.1.-). Catalysed by ribosome biogenesis GTPase / thiamine phosphate phosphatase: rsgA.
Thiamin diphosphate <=> Thiamin triphosphate. Thiamin diphosphate + ADP <=> Thiamin triphosphate + AMP (R11319, EC 2.7.4.3). Catalysed by adenylate kinase: C6P13_01575.
Inositol 1-phosphate <=> myo-Inositol. Inositol 1-phosphate + H2O <=> myo-Inositol + Orthophosphate (R01185, EC 3.1.3.25). Catalysed by myo-inositol-1(or 4)-monophosphatase: C6P13_05220.
2-Polyprenyl-6-methoxy-1,4-benzoquinone <=> 2-Polyprenyl-3-methyl-6-methoxy-1,4-benzoquinone. 2-Polyprenyl-6-methoxy-1,4-benzoquinone + S-Adenosyl-L-methionine <=> 2-Polyprenyl-3-methyl-6-methoxy-1,4-benzoquinone + S-Adenosyl-L-homocysteine (R08774). Catalysed by demethylmenaquinone methyltransferase / 2-methoxy-6-polyprenyl-1,4-benzoquinol methylase: C6P13_00630.
Links Ubiquinol and Ubiquinone. 2 Ubiquinol + Oxygen + 4 H+ <=> 2 Ubiquinone + 2 H2O + 4 H+ (R11325, EC 7.1.1.7). Catalysed by cytochrome bd ubiquinol oxidase subunit I: C6P13_02945; cytochrome bd ubiquinol oxidase subunit II: cydB (C6P13_02950).
UDP-N-acetylmuramoyl-L-alanyl-gamma-D-glutamyl-meso-2,6-diaminopimelate <=> UDP-N-acetylmuramoyl-L-alanyl-D-glutamyl-6-carboxy-L-lysyl-D-alanyl-D-alanine. ATP + UDP-N-acetylmuramoyl-L-alanyl-gamma-D-glutamyl-meso-2,6-diaminopimelate + D-Alanyl-D-alanine <=> ADP + Orthophosphate + UDP-N-acetylmuramoyl-L-alanyl-D-glutamyl-6-carboxy-L-lysyl-D-alanyl-D-alanine (R04617, EC 6.3.2.10). Catalysed by UDP-N-acetylmuramoyl-tripeptide--D-alanyl-D-alanine ligase: C6P13_08955.
UDP-N-acetylmuramoyl-L-alanyl-D-glutamyl-6-carboxy-L-lysyl-D-alanyl-D-alanine <=> Undecaprenyl-diphospho-N-acetylmuramoyl-L-alanyl-D-glutamyl-meso-2,6-diaminopimeloyl-D-alanyl-D-alanine. UDP-N-acetylmuramoyl-L-alanyl-D-glutamyl-6-carboxy-L-lysyl-D-alanyl-D-alanine + di-trans,poly-cis-Undecaprenyl phosphate <=> UMP + Undecaprenyl-diphospho-N-acetylmuramoyl-L-alanyl-D-glutamyl-meso-2,6-diaminopimeloyl-D-alanyl-D-alanine (R05630, EC 2.7.8.13). Catalysed by phospho-N-acetylmuramoyl-pentapeptide-transferase: C6P13_03265.
Undecaprenyl-diphospho-N-acetylmuramoyl-L-alanyl-D-glutamyl-meso-2,6-diaminopimeloyl-D-alanyl-D-alanine <=> Undecaprenyl-diphospho-N-acetylmuramoyl-(N-acetylglucosamine)-L-alanyl-D-glutamyl-meso-2,6-diaminopimeloyl-D-alanyl-D-alanine. Undecaprenyl-diphospho-N-acetylmuramoyl-L-alanyl-D-glutamyl-meso-2,6-diaminopimeloyl-D-alanyl-D-alanine + UDP-N-acetyl-alpha-D-glucosamine <=> Undecaprenyl-diphospho-N-acetylmuramoyl-(N-acetylglucosamine)-L-alanyl-D-glutamyl-meso-2,6-diaminopimeloyl-D-alanyl-D-alanine + UDP (R05032, EC 2.4.1.227). Catalysed by UDP-N-acetylglucosamine--N-acetylmuramyl-(pentapeptide) pyrophosphoryl-undecaprenol N-acetylglucosamine transferase: murG (C6P13_03275).
Sucrose <=> D-Glucose + D-Fructose. Sucrose + H2O <=> D-Fructose + D-Glucose (R00801, EC 3.2.1.26). Catalysed by beta-fructofuranosidase: C6P13_04395.
Cellobiose <=> D-Glucose. Cellobiose + H2O <=> 2 D-Glucose (R00306, EC 3.2.1.21). Catalysed by beta-glucosidase: C6P13_02295.
Cellodextrin <=> Cellobiose. Cellodextrin + (n-2) H2O <=> (n-2) D-Glucose + Cellobiose (R02887, EC 3.2.1.21). Catalysed by beta-glucosidase: C6P13_02295.
beta-D-Glucoside <=> D-Glucose. beta-D-Glucoside + H2O <=> D-Glucose + ROH (R03527, EC 3.2.1.21). Catalysed by beta-glucosidase: C6P13_02295.
3-Hydroxyanthranilate <=> Cinnavalininate. 2 3-Hydroxyanthranilate + 4 Oxygen <=> Cinnavalininate + 2 Superoxide + 2 Hydrogen peroxide + 2 H+ (R02670, EC 1.11.1.6). Catalysed by catalase: C6P13_04345.
Nicotinate D-ribonucleotide <=> Nicotinate. Nicotinate D-ribonucleotide + Diphosphate + ADP + Orthophosphate <=> Nicotinate + 5-Phospho-alpha-D-ribose 1-diphosphate + ATP + H2O + H+ (R01724, EC 6.3.4.21). Catalysed by nicotinate phosphoribosyltransferase: C6P13_01650.
Nicotinate D-ribonucleotide <=> Nicotinate D-ribonucleoside. Nicotinate D-ribonucleotide + H2O <=> Nicotinate D-ribonucleoside + Orthophosphate (R03346, EC 3.1.3.5). Catalysed by 5'-nucleotidase: C6P13_02100, C6P13_04860.
NAD+ <=> NADP+. ATP + NAD+ <=> ADP + NADP+ (R00104, EC 2.7.1.23). Catalysed by NAD+ kinase: C6P13_04625.
NAD+ <=> Nicotinamide. NAD+ + Histone N6-acetyl-L-lysine + H2O <=> Nicotinamide + Histone-L-lysine + O-Acetyl-ADP-ribose + H+ (R10633, EC 2.3.1.286). Catalysed by NAD-dependent protein deacetylase/lipoamidase: C6P13_10265.

Name of this pathway: Metabolic pathways - Weissella confusa
KEGG pathway wcf01100
